filtered-Reactions.tbl (DriesClose/Validation-PaRMMoSaHN): dTDP-4-O-demethyl-beta-L-noviose biosynthesis
Organism: an organism or community that the file does not name
3 reactions and 5 genes.

- Glucose-1-phosphate + TTP <=> PPi + dTDPglucose in the cytosol. dTTP:alpha-D-glucose-1-phosphate thymidylyltransferase (EC 2.7.7.24), encoded by EGBHEG_04220 or EGBHEG_07315.
- dTDPglucose => H2O + dTDP-4-oxo-6-deoxy-D-glucose in the cytosol. dTDPglucose 4,6-hydro-lyase (EC 4.2.1.46), encoded by EGBHEG_04205 or EGBHEG_07325.
- dTDP-4-oxo-6-deoxy-D-glucose <=> dTDP-4-oxo-L-rhamnose in the cytosol. dTDP-4-dehydro-6-deoxy-D-glucose 3,5-epimerase (EC 5.1.3.13), encoded by EGBHEG_07320.